Pentose and glucuronate interconversions in Gardnerella vaginalis
Subsystem of 2702.269 (emmamglass/bacterialvaginosis_interactions), a genome-scale metabolic model of Gardnerella vaginalis. It holds 7 reactions and 7 genes.
The model file names no subsystems; reactions are grouped by the subsystem or pathway that their identifiers have in BiGG, VMH, KEGG or MetaCyc, so a group may be only a fragment of its pathway.
The model names genes by KEGG entries, such as gvg:HMPREF0421_20691. These are probably homologs, not this organism's own genes.

1. 2-Dehydro-3-Deoxy-D-Pentonate Glycolaldehyde-Lyase (Pyruvate-Forming), EC 4.1.2.28
   2-Dehydro-3-deoxy-D-xylonate ⇌ Pyruvate + Glycolaldehyde  (cytosol)
   Genes: gvg:HMPREF0421_20691 or est:DN752_12410

2. GALU, EC 2.7.7.9
   UTP + Glucose-1-phosphate ⇌ UDP-glucose + PPi  (cytosol)
   Genes: gvh:HMPREF9231_0746

3. Xylulokinase, EC 2.7.1.17
   D-Lyxulose + ATP ⇌ D-Xylulose5-phosphate + ADP + H+  (cytosol)
   Genes: gvg:HMPREF0421_21244

4. L-ribulose-5-phosphate 4-epimerase, EC 5.1.3.4
   L-ribulose-5-phosphate ⇌ D-Xylulose5-phosphate  (cytosol)
   Genes: gvg:HMPREF0421_20373

5. L-Arabinose aldose-ketose-isomerase, EC 5.3.1.4
   alpha-L-Arabinose ⇌ L-Ribulose  (cytosol)
   Genes: gvg:HMPREF0421_20374

6. ATP:L-ribulose 5-phosphotransferase, EC 2.7.1.16
   ATP + L-Ribulose ⇌ L-ribulose-5-phosphate + ADP + H+  (cytosol)
   Genes: lpl:lp_3556

7. ATP:D-ribulose 5-phosphotransferase, EC 2.7.1.16
   alpha-D-Ribulose + ATP ⇌ ADP + H+ + D-Ribulose5-phosphate  (cytosol)
   Genes: lpl:lp_3556